One subsystem of iCTH669 (maranasgroup/ctRBA), a genome-scale metabolic model of an organism or community that the file does not name: 3 reactions and 4 genes.
The model file names no subsystems; reactions are grouped by the subsystem or pathway that their identifiers have in BiGG, VMH, KEGG or MetaCyc, so a group may be only a fragment of its pathway.

1. isopentenyl-diphosphate:NAD(P)+ oxidoreductase, EC 1.17.7.4
   1 Hydroxy 2 methyl 2 butenyl 4 diphosphate c + 2 H plus c + NADPH_c => H2O_c + Isopentenyl diphosphate c + NADP_c  (cytosol)
   Genes: GenBank_hydroxymethylbutenyl_pyrophosphate_reductase_Clo1313_1510

2. Heptaprenyl pyrophosphate synthase, EC 2.5.1.30
   Farnesyldiphosphate_c + 4 Isopentenyl diphosphate c => 4 H plus c + all trans Heptaprenyl diphosphate c + 4 PPi_c  (cytosol)
   Genes: GenBank_Polyprenyl_synthetase_Clo1313_1673 or GenBank_Heptaprenyl_diphosphate_synthase_component_I_Clo1313_1674

3. 4-hydroxy-3-methylbut-2-en-1-yl-diphosphate:oxidized ferredoxin oxidoreductase, EC 1.17.7.1
   2 C methyl D erythritol2 4 cyclodiphosphate c + 2 Reducedferredoxin_c + H plus c => 2 Oxidizedferredoxin_c + 1 Hydroxy 2 methyl 2 butenyl 4 diphosphate c + H2O_c  (cytosol)
   Genes: GenBank_1__hydroxy__2__methyl__2__E__butenyl_4__diphosphate_synthase_Clo1313_1218

Subsystem: Terpenoid backbone biosynthesis